Valine, leucine, and isoleucine metabolism in Staphylococcus aureus subsp aureus 122051
Subsystem of AGORA2 Staphylococcus aureus subsp aureus 122051, a genome-scale metabolic model of Staphylococcus aureus subsp aureus 122051, version 2.01. It holds 34 reactions and 25 genes.

- 2-methylbutanoyl-CoA(4-) + dihydrolipoamide <-> S-(2-Methylbutanoyl)-dihydrolipoamide + CoA in the cytosol. (S)-2-methylbutanoyl-CoA:enzyme N6-(dihydrolipoyl)lysine S-(2-methylbutanoyl)transferase (EC 2.3.1.168), encoded by S122051_RS04980.
- dihydrolipoamide + Isovaleryl-CoA <-> S-(2-Methylbutanoyl)-dihydrolipoamide + CoA in the cytosol. 3-methylbutanoyl-CoA:enzyme N6-(dihydrolipoyl)lysine (EC 2.3.1.168), encoded by S122051_RS04980.
- 2-Methyl-1-hydroxybutyl-TPP + lipoamide <-> S-(2-Methylbutanoyl)-dihydrolipoamide + Thiamine diphosphate in the cytosol. LPAMMBT2 (EC 1.2.4.4), encoded by S122051_RS04975 and S122051_RS04970.
- 3-methyl-2-oxobutanoate + H+ + Thiamine diphosphate -> 2-Methyl-1-hydroxypropyl-TPP + CO2 in the cytosol. Branched-chain alpha-keto acid dehydrogenase, E1 component, beta subunit (EC 1.2.4.4), encoded by S122051_RS04970 and S122051_RS04975.
- 2-Methyl-1-hydroxypropyl-TPP + lipoamide <-> S-(2-Methylpropanoyl)-dihydrolipoamide + Thiamine diphosphate in the cytosol. LPAMMPT (EC 1.2.4.4), encoded by S122051_RS04970 and S122051_RS04975.
- dihydrolipoamide + isobutyryl-CoA(4-) <-> S-(2-Methylpropanoyl)-dihydrolipoamide + CoA in the cytosol. 2-methylpropanoyl-coa[c]:enzyme N6-(dihydrolipoyl)lysine (EC 2.3.1.168), encoded by S122051_RS04980.
- 3-methyl-2-oxopentanoate + H+ + Thiamine diphosphate -> 2-Methyl-1-hydroxybutyl-TPP + CO2 in the cytosol. 3 methyl 2 oxopentanoate decarboxylase (EC 1.2.4.4), encoded by S122051_RS04970 and S122051_RS04975.
- 4-methyl-2-oxopentanoate + H+ + Thiamine diphosphate -> 3-Methyl-1-hydroxybutyl-TPP + CO2 in the cytosol. 4-methyl-2-oxopentanoate decarboxylase (EC 1.2.4.4), encoded by S122051_RS04970 and S122051_RS04975.
- 3-Methyl-1-hydroxybutyl-TPP + lipoamide <-> S-(3-Methylbutanoyl)-dihydrolipoamide + Thiamine diphosphate in the cytosol. LPAMMBT (EC 1.2.4.4), encoded by S122051_RS04975 and S122051_RS04970.
- 2-Oxobutanoate + Hydroxy ethyl Thiamin diphosphate <-> (S)-2-Aceto-2-hydroxybutanoate + Thiamine diphosphate in the cytosol. (S)-2-Aceto-2-hydroxybutanoate pyruvate-lyase (carboxylating) (EC 2.2.1.6), encoded by 1137131.3.1917_7.peg or 1137131.3.1918_6.peg.
- (S)-2-Aceto-2-hydroxybutanoate <-> (R)-3-Hydroxy-3-methyl-2-oxopentanoate in the cytosol. (S)-2-Aceto-2-hydroxybutanoate isomerase (EC 1.1.1.86, 5.4.99.3), encoded by S122051_RS13785.
- (R)-2,3-Dihydroxy-3-methylpentanoate + NADP+ <-> (R)-3-Hydroxy-3-methyl-2-oxopentanoate + H+ + NADPH in the cytosol. (R)-2,3-Dihydroxy-3-methylpentanoate:NADP+ oxidoreductase (EC 1.1.1.86), encoded by S122051_RS13785.
- (S)-2-Aceto-2-hydroxybutanoate + H+ + NADPH <-> (R)-2,3-Dihydroxy-3-methylpentanoate + NADP+ in the cytosol. ketol-acid reductoisomerase (2-Acetolactate) (EC 1.1.1.86), encoded by 1137131.3.1916.peg.
- (R)-2,3-Dihydroxy-3-methylpentanoate -> 3-methyl-2-oxopentanoate + H2O in the cytosol. Dihydroxy-acid dehydratase (2,3-dihydroxy-3-methylpentanoate) (EC 4.2.1.9), encoded by 1137131.3.1919.peg.
- 2-Oxoglutarate + L-isoleucine <-> 3-methyl-2-oxopentanoate + L-glutamate in the cytosol. Isoleucine Transaminase (EC 2.6.1.42), encoded by 1137131.3.738_18.peg.
- 2-Oxoglutarate + L-leucine <-> 4-methyl-2-oxopentanoate + L-glutamate in the cytosol. Leucine Transaminase (EC 2.6.1.42, 2.6.1.6, 2.6.1.67), encoded by 1137131.3.738_18.peg.
- 2-Oxoglutarate + L-valine <-> 3-methyl-2-oxobutanoate + L-glutamate in the cytosol. Valine Transaminase (EC 2.6.1.42, 2.6.1.6), encoded by 1137131.3.738_18.peg.
- 3-Carboxy-3-hydroxy-4-methylpentanoate + CoA + H+ <-> 3-methyl-2-oxobutanoate + Acetyl-CoA + H2O in the cytosol. 3-methyl-2-oxobutanoate synthase (EC 2.3.3.13, 4.1.3.12), encoded by 1137131.3.1915.peg.
- H+ + Pyruvate + Thiamine diphosphate -> CO2 + Hydroxy ethyl Thiamin diphosphate in the cytosol. pyruvatethiamin diphosphate acetaldehydetransferase (EC 2.2.1.6), encoded by S122051_RS07520 or (S122051_RS13795 and S122051_RS13790) or S122051_RS13915 or (S122051_RS14340 and S122051_RS14335).
- (S)-2-Acetolactate + Thiamine diphosphate <-> Hydroxy ethyl Thiamin diphosphate + Pyruvate in the cytosol. 2-Acetolactate pyruvate-lyase (carboxylating) (EC 2.2.1.6), encoded by 1137131.3.1917_7.peg or 1137131.3.1918_6.peg.
- S-Acetyldihydrolipoamide + Thiamine diphosphate -> Hydroxy ethyl Thiamin diphosphate + lipoamide in the cytosol. Lipoamide synthase (EC 1.2.4.1), encoded by S122051_RS14340 and S122051_RS14335.
- 2 2-methylbutanoyl-CoA(4-) + O2 -> 2 2-methylcrotonoyl-CoA(4-) + 2 H2O in the cytosol. (S)-2-methylbutanoyl-CoA:oxygen 2,3-oxidoreductase (EC 1.3.8.1), encoded by S122051_RS07025.
- 2 isobutyryl-CoA(4-) + O2 -> 2 2-Methylprop-2-enoyl-CoA + 2 H2O in the cytosol. acyl-CoA dehydrogenase (Isobutiryl-CoA) (EC 1.3.8.1), encoded by S122051_RS07025.
- (R)-2,3-Dihydroxy-3-methylbutanoate -> 3-methyl-2-oxobutanoate + H2O in the cytosol. dihydroxy-acid dehydratase (2,3-dihydroxy-3-methylbutanoate) (EC 4.2.1.9), encoded by 1137131.3.1919.peg.
- 3-hydroxy-2-methylpropanoate + NAD+ -> 2-methyl-3-oxopropanoate + H+ + NADH in the cytosol. 3 hydroxyisobutyrate dehydrogenase (EC 1.1.1.31), encoded by S122051_RS14850 or S122051_RS06530.
- D-erythro-3-Methylmalate + NAD+ -> 2-Oxobutanoate + CO2 + NADH in the cytosol. (2R,3S)-3-methylmalate:NAD+ oxidoreductase, encoded by 1137131.3.1914.peg.
- 3-Carboxy-2-hydroxy-4-methylpentanoate + NAD+ <-> 3-Carboxy-4-methyl-2-oxopentanoate + H+ + NADH in the cytosol. 3-isopropylmalate dehydrogenase (EC 1.1.1.85), encoded by 1137131.3.1914.peg.
- 3-Carboxy-4-methyl-2-oxopentanoate + H+ -> 4-methyl-2-oxopentanoate + CO2 in the cytosol. 2-Oxo-4-methyl-3-carboxypentanoate decarboxylation (EC 1.1.1.85), no gene assigned.
- 3-Carboxy-2-hydroxy-4-methylpentanoate <-> 2-Isopropylmaleate + H2O in the cytosol. 3-isopropylmalate dehydratase (EC 4.2.1.33), encoded by 1137131.3.506_15.peg or 1137131.3.507_16.peg.
- 2-Isopropylmaleate + H2O <-> 3-Carboxy-3-hydroxy-4-methylpentanoate in the cytosol. 2-isopropylmalate hydratase (EC 4.2.1.33), encoded by 1137131.3.506_15.peg or 1137131.3.507_16.peg.
- (R)-2,3-Dihydroxy-3-methylbutanoate + NADP+ <-> (S)-2-Acetolactate + H+ + NADPH in the cytosol. ketol-acid reductoisomerase (2,3-dihydroxy-3-methylbutanoate) (EC 1.1.1.86), encoded by 1137131.3.1916.peg.
- (S)-2-Acetolactate <-> 2-Oxo-3-hydroxyisovalerate in the cytosol. (S)-2-Acetolactate isomerase (EC 5.4.99.3, 1.1.1.86), encoded by 1137131.3.1916.peg.
- (R)-2,3-Dihydroxy-3-methylbutanoate + NADP+ <-> 2-Oxo-3-hydroxyisovalerate + H+ + NADPH in the cytosol. ketol-acid reductoisomerase (2,3-dihydroxy-3-methylbutanoate) (EC 1.1.1.86), encoded by 1137131.3.1916.peg.
- 2-methylacetoacetyl-CoA(4-) + CoA -> Acetyl-CoA + Propanoyl-CoA in the cytosol. 2-Methylacetyl-CoA thiolase (EC 2.3.1.16), encoded by S122051_RS10640 or S122051_RS06525 or S122051_RS07350.